One subsystem of Caulobacter_AP07_pacbio.gbk_genome_proteins_newids (pranjan77/syncom_tests), a genome-scale metabolic model of an organism or community that the file does not name: 4 reactions.
The model file names no subsystems; reactions are grouped by the subsystem or pathway that their identifiers have in BiGG, VMH, KEGG or MetaCyc, so a group may be only a fragment of its pathway.

1. Hydroxymethylglutaryl CoA reductase, EC 1.1.1.34
   CoA + R Mevalonate + 2 NADP+ <=> 2 H+ + Hydroxymethylglutaryl CoA + 2 NADPH  (cytosol)

2. Mevalonate kinase  gtp, EC 2.7.1.36
   GTP + R Mevalonate => R 5 Phosphomevalonate + GDP + H+  (cytosol)

3. Phosphomevalonate kinase, EC 2.7.4.2
   R 5 Phosphomevalonate + ATP => R 5 Diphosphomevalonate + ADP  (cytosol)

4. Diphosphomevalonate decarboxylase, EC 4.1.1.33
   R 5 Diphosphomevalonate + ATP => ADP + CO2 + Isopentenyl diphosphate + Phosphate  (cytosol)

Subsystem: Sterol Biosynthesis